# Carbon fixation in photosynthetic organisms - Burkholderia thailandensis 2002721723
KEGG pathway btq00710
Organism: Burkholderia thailandensis 2002721723 (Prokaryotes > Bacteria > Betaproteobacteria > Burkholderia)
Projected from a reference pathway through KEGG orthologs, so not all of it need apply to this organism.
Class: Metabolism > Energy metabolism

CAM (Crassulacean acid metabolism), dark (module M00168, complete in this genome)
(1) Phosphoenolpyruvate + CO2 => Oxaloacetate. Orthophosphate + Oxaloacetate <=> H2O + Phosphoenolpyruvate + CO2 (R00345, EC 4.1.1.31). Catalysed by phosphoenolpyruvate carboxylase: BTQ_888.
(2) Oxaloacetate => (S)-Malate. (S)-Malate + NAD+ <=> Oxaloacetate + NADH + H+ (R00342, EC 1.1.1.37). Catalysed by malate dehydrogenase: mdh (BTQ_3950), mdh (BTQ_4904).

Reductive pentose phosphate cycle (Calvin cycle) (module M00165, partly present)
(1) CO2 + D-Ribulose 1,5-bisphosphate => 3-Phospho-D-glycerate. Reaction R00024. No gene is listed for this step.
(2) 3-Phospho-D-glycerate => 3-Phospho-D-glyceroyl phosphate. ATP + 3-Phospho-D-glycerate <=> ADP + 3-Phospho-D-glyceroyl phosphate (R01512, EC 2.7.2.3). Catalysed by phosphoglycerate kinase: BTQ_681.
(3) 3-Phospho-D-glyceroyl phosphate => D-Glyceraldehyde 3-phosphate. D-Glyceraldehyde 3-phosphate + Orthophosphate + NAD+ <=> 3-Phospho-D-glyceroyl phosphate + NADH + H+ (R01061, EC 1.2.1.12). Catalysed by glyceraldehyde 3-phosphate dehydrogenase (phosphorylating): gap (BTQ_2735).
(4) D-Glyceraldehyde 3-phosphate <=> Glycerone phosphate (R01015, EC 5.3.1.1). Catalysed by triosephosphate isomerase (TIM): tpiA (BTQ_1082).
(5) D-Glyceraldehyde 3-phosphate + Glycerone phosphate => D-Fructose 1,6-bisphosphate. D-Fructose 1,6-bisphosphate <=> Glycerone phosphate + D-Glyceraldehyde 3-phosphate (R01068, EC 4.1.2.13). Catalysed by fructose-bisphosphate aldolase, class II: fba (BTQ_683).
(6) D-Fructose 1,6-bisphosphate => D-Fructose 6-phosphate. D-Fructose 1,6-bisphosphate + H2O <=> D-Fructose 6-phosphate + Orthophosphate (R00762, EC 3.1.3.11). Catalysed by fructose-1,6-bisphosphatase I: BTQ_2316.
(7) D-Fructose 6-phosphate + D-Glyceraldehyde 3-phosphate <=> D-Erythrose 4-phosphate + D-Xylulose 5-phosphate (R01067, EC 2.2.1.1). Catalysed by transketolase: tkt (BTQ_2736), BTQ_1947, BTQ_1948.
(8) D-Erythrose 4-phosphate + Glycerone phosphate => Sedoheptulose 1,7-bisphosphate. Sedoheptulose 1,7-bisphosphate <=> Glycerone phosphate + D-Erythrose 4-phosphate (R01829, EC 4.1.2.13). Catalysed by fructose-bisphosphate aldolase, class II: fba.
(9) From the product of step 7: D-Erythrose 4-phosphate + D-Fructose 6-phosphate => Sedoheptulose 7-phosphate + D-Glyceraldehyde 3-phosphate. Sedoheptulose 7-phosphate + D-Glyceraldehyde 3-phosphate <=> D-Erythrose 4-phosphate + D-Fructose 6-phosphate (R08575, EC 2.2.1.2). Catalysed by transaldolase: tal (BTQ_983).
(10) From the product of step 8: Sedoheptulose 1,7-bisphosphate => Sedoheptulose 7-phosphate. Reaction R01845. No gene is listed for this step.
(11) Sedoheptulose 7-phosphate + D-Glyceraldehyde 3-phosphate <=> D-Ribose 5-phosphate + D-Xylulose 5-phosphate (R01641, EC 2.2.1.1). Catalysed by transketolase: tkt, BTQ_1947, BTQ_1948.
(12) D-Ribose 5-phosphate <=> D-Ribulose 5-phosphate (R01056, EC 5.3.1.6). Catalysed by ribose 5-phosphate isomerase A: rpiA (BTQ_1505).
(13) From the product of step 11: D-Xylulose 5-phosphate => D-Ribulose 5-phosphate. D-Ribulose 5-phosphate <=> D-Xylulose 5-phosphate (R01529, EC 5.1.3.1). Catalysed by ribulose-phosphate 3-epimerase: rpe (BTQ_2843).
(14) D-Ribulose 5-phosphate => D-Ribulose 1,5-bisphosphate. Reaction R01523. No gene is listed for this step.

Further reactions
* (S)-Malate <=> Pyruvate + CO2. (S)-Malate + NADP+ <=> Pyruvate + CO2 + NADPH + H+ (R00216, EC 1.1.1.40). Catalysed by malate dehydrogenase (oxaloacetate-decarboxylating)(NADP+): BTQ_2742, BTQ_3047.

Modules complete in this genome
* CAM (Crassulacean acid metabolism), dark (M00168)
